Lactobacillus parabuchneri strain FAM23169 (Tjmoutinho/Lactobacillus): Vitamin B6 metabolism
Organism: Lentilactobacillus parabuchneri
7 reactions and 6 genes.
The model file names no subsystems; reactions are grouped by the subsystem or pathway that their identifiers have in BiGG, VMH, KEGG or MetaCyc, so a group may be only a fragment of its pathway.

1. D-erythrose 4-phosphate:NAD+ oxidoreductase, EC 1.2.1.72
   H2O + NAD + D-Erythrose4-phosphate => NADH + 2 H+ + 4-Phosphoerythronate  (cytosol)
   Genes: 152331_._28_._peg_._1250 or 152331_._28_._peg_._1976

2. ATP:pyridoxal 5'-phosphotransferase, EC 2.7.1.35
   ATP + Pyridoxal <=> ADP + Pyridoxal phosphate + H+  (cytosol)
   Genes: 152331_._28_._peg_._1019 or 152331_._28_._peg_._1879

3. O-Phospho-4-hydroxy-L-threonine phospho-lyase (adding water), EC 4.2.3.1
   H2O + 4-(Phosphonooxy)-threonine => Phosphate + 4-Hydroxy-L-threonine  (cytosol)
   Genes: 152331_._28_._peg_._1020

4. ATP:pyridoxine 5'-phosphotransferase, EC 2.7.1.-, 2.7.1.35
   ATP + Pyridoxol <=> ADP + H+ + Pyridoxine phosphate  (cytosol)
   Genes: 152331_._28_._peg_._1019 or 152331_._28_._peg_._1879

5. ATP:pyridoxal 5'-phosphotransferase, EC 2.7.1.35
   ATP + PM <=> ADP + H+ + Pyridoxamine phosphate  (cytosol)
   Genes: 152331_._28_._peg_._1019 or 152331_._28_._peg_._1879

6. O-Phospho-4-hydroxy-L-threonine:2-oxoglutarate aminotransferase, EC 2.6.1.52
   2-Oxoglutarate + 4-(Phosphonooxy)-threonine <=> L-Glutamate + 2-Oxo-3-hydroxy-4-phosphobutanoate  (cytosol)
   Genes: 152331_._28_._peg_._635

7. Pyridoxal 5-phosphate synthase
   L-Glutamine + Glyceraldehyde3-phosphate + D-Ribulose5-phosphate => 3 H2O + Phosphate + Pyridoxal phosphate + L-Glutamate + H+  (cytosol)